One subsystem of AC (cumbof/muODE), a genome-scale metabolic model of an organism or community that the file does not name: 4 reactions and 1 gene.

reaction | equation | compartment | EC | gene rule | PMID
L-Glutamine amidohydrolase | H2O + L-Glutamine → NH3 + L-Glutamate | cytosol | 3.5.1.38, 3.5.1.2 | CP102254_1_2224 | -
L-Asparagine amidohydrolase | H2O + L-Asparagine → NH3 + L-Aspartate | cytosol | 3.5.1.38, 3.5.1.2 | CP102254_1_2224 | -
L-Aspartate ammonia-lyase | L-Aspartate → NH3 + Fumarate | cytosol | 3.5.1.38, 3.5.1.2 | CP102254_1_2224 | -
D-Glutamine amidohydrolase | H2O + D-Glutamine → NH3 + D-Glutamate | cytosol | 3.5.1.38, 3.5.1.2 | CP102254_1_2224 | -

Subsystem: L-glutamine degradation I